De Novo Triacylglycerol Biosynthesis TG(22:0/i-13:0/i-22:0) (SMP0106302, PW107343)

Organism: Rattus norvegicus
Category: Metabolic

Reactions
1. NADH + Dihydroxyacetone phosphate + Hydrogen Ion => NAD + Glycerol 3-phosphate; catalysed by Glycerol-3-phosphate dehydrogenase [NAD(+)], cytoplasmic (Gpd1l)
2. Docosanoyl-CoA + Glycerol 3-phosphate => Coenzyme A + LPA(22:0/0:0); catalysed by Glycerol-3-phosphate acyltransferase 2, mitochondrial (Gpat2)
3. Transport: LPA(22:0/0:0) [Mitochondrial Outer Membrane] => LPA(22:0/0:0) [Endoplasmic Reticulum Membrane]
4. Isotridecanoyl-CoA + LPA(22:0/0:0) => Coenzyme A + PA(22:0/i-13:0); catalysed by 1-acylglycerol-3-phosphate O-acyltransferase 1
5. Water + PA(22:0/i-13:0) => DG(22:0/i-13:0/0:0) + Phosphate; catalysed by Lipin 2
6. DG(22:0/i-13:0/0:0) + Isodocosanoyl-CoA => Coenzyme A + TG(22:0/i-13:0/i-22:0); catalysed by Diacylglycerol O-acyltransferase (Dgat1)

Linked pathways
Glycolysis via Dihydroxyacetone phosphate

Proteins
Glycerol-3-phosphate dehydrogenase [NAD(+)] (Gpd1l, D3ZAP9); Glycerol-3-phosphate acyltransferase 2, mitochondrial (Gpat2, D3ZI76); 1-acylglycerol-3-phosphate O-acyltransferase 1; Lipin 2; Diacylglycerol O-acyltransferase 1 (Dgat1, Q9ERM3)

Metabolites
Coenzyme A; DG(22:0/i-13:0/0:0); Dihydroxyacetone phosphate; Docosanoyl-CoA; Glycerol 3-phosphate; Hydrogen Ion; Isodocosanoyl-CoA; Isotridecanoyl-CoA; LPA(22:0/0:0); NAD; NADH; PA(22:0/i-13:0); Phosphate; TG(22:0/i-13:0/i-22:0); Water

Description
A triglyceride (TG, triacylglycerol, TAG, or triacylglyceride) is an ester derived from glycerol and three fatty acids. Triglycerides are the main constituents of body fat in humans and other animals, as well as vegetable fat. They are also present in the blood to enable the bidirectional transference of adipose fat and blood glucose from the liver, and are a major component of human skin oils (Wikipedia). De novo biosynthesis of triglycerides is also known as the phosphatidic acid pathway, and it is mainly associated with the liver and adipose tissue. All membrane-localized enzymes are coloured dark green in the image. First, dihydroxyacetone phosphate (or glycerone phosphate) from glycolysis is used by the cytosolic enzyme glycerol-3-phosphate dehydrogenase [NAD(+)] to synthesize sn-glycerol 3-phosphate. Second, the mitochondrial outer membrane enzyme glycerol-3-phosphate acyltransferase esterifies an acyl-group to the sn-1 position of sn-glycerol 3-phosphate to form 1-acyl-sn-glycerol 3-phosphate (lysophosphatidic acid or LPA). The next three steps are localized to the endoplasmic reticulum membrane. The enzyme 1-acyl-sn-glycerol-3-phosphate acyltransferase converts LPA into phosphatidic acid (1,2-diacyl-sn-glycerol 3-phosphate) by esterifying an acyl-group to the sn-2 position of the glycerol backbone. Next, magnesium-dependent phosphatidate phosphatase catalyzes the conversion of phosphatidic acid into diacylglycerol. Last, the enzyme diacylglycerol O-acyltransferase synthesizes triacylglycerol from diacylglycerol and a fatty acyl-CoA.